A KEGG organism pathway
Organism: Agromyces mangrovi Wang et al. 2018 (Prokaryotes > Bacteria > Actinomycetota > Agromyces) (part 2 of 2)
Derived from the reference map by orthology, which does not show that the pathway is active here.

[Further reactions]
* Succinate semialdehyde <=> Succinate. Succinate semialdehyde + NAD+ + H2O <=> Succinate + NADH + H+ (R00713, EC 1.2.1.16). Catalysed by succinate-semialdehyde dehydrogenase / glutarate-semialdehyde dehydrogenase: gabD, GCM10025877_17440, GCM10025877_20490, GCM10025877_20800, GCM10025877_20810, GCM10025877_26500.
* Succinate semialdehyde <=> Succinate. Succinate semialdehyde + NADP+ + H2O <=> Succinate + NADPH + H+ (R00714, EC 1.2.1.16, 1.2.1.79). Catalysed by succinate-semialdehyde dehydrogenase / glutarate-semialdehyde dehydrogenase: gabD, GCM10025877_17440, GCM10025877_20490, GCM10025877_20800, GCM10025877_20810, GCM10025877_26500.
* Oxaloacetate <=> Phosphoenolpyruvate. GTP + Oxaloacetate <=> GDP + Phosphoenolpyruvate + CO2 (R00431, EC 4.1.1.32). Catalysed by phosphoenolpyruvate carboxykinase (GTP): pckG (GCM10025877_26560).
* Oxaloacetate <=> Phosphoenolpyruvate. ITP + Oxaloacetate <=> IDP + Phosphoenolpyruvate + CO2 (R00726, EC 4.1.1.32). Catalysed by phosphoenolpyruvate carboxykinase (GTP): pckG.
* Adipate semialdehyde <=> Adipate. Adipate semialdehyde + NADP+ + H2O <=> Adipate + NADPH + H+ (R05099, EC 1.2.1.4). Catalysed by NADP-dependent aldehyde dehydrogenase: GCM10025877_10010, GCM10025877_25320.
* L-Glutamate <=> L-Glutamine. 2 L-Glutamate + NADP+ <=> L-Glutamine + 2-Oxoglutarate + NADPH + H+ (R00114, EC 1.4.1.13). Catalysed by glutamate synthase (NADPH) large chain: GCM10025877_34280; glutamate synthase (NADPH) small chain: gltD.
* 2-Oxoglutarate <=> Succinyl-CoA. 2-Oxoglutarate + CoA + NAD+ <=> Succinyl-CoA + CO2 + NADH + H+ (R08549, EC 1.2.1.105). Catalysed by dihydrolipoyl dehydrogenase: pdhD; multifunctional 2-oxoglutarate metabolism enzyme: kgd (GCM10025877_27790).
* L-Glutamate <=> 4-Aminobutanoate. L-Glutamate <=> 4-Aminobutanoate + CO2 (R00261, EC 4.1.1.15). Catalysed by glutamate decarboxylase: gadB (GCM10025877_14970).
* 4-Aminobutanoate <=> Succinate semialdehyde. 4-Aminobutanoate + 2-Oxoglutarate <=> Succinate semialdehyde + L-Glutamate (R01648, EC 2.6.1.19). Catalysed by 4-aminobutyrate aminotransferase / (S)-3-amino-2-methylpropionate transaminase / 5-aminovalerate transaminase: gabT, GCM10025877_26570, GCM10025877_28630.
* L-Glutamate <=> L-Glutamyl-tRNA(Glu). tRNA(Glu) + L-Glutamate + ATP <=> L-Glutamyl-tRNA(Glu) + Diphosphate + AMP (R05578, EC 6.1.1.17). Catalysed by glutamyl-tRNA synthetase: gltX (GCM10025877_02220).
* L-Glutamyl-tRNA(Glu) <=> (S)-4-Amino-5-oxopentanoate. L-Glutamyl-tRNA(Glu) + NADPH + H+ <=> (S)-4-Amino-5-oxopentanoate + tRNA(Glu) + NADP+ (R04109, EC 1.2.1.70). Catalysed by glutamyl-tRNA reductase: GCM10025877_17170.
* (S)-4-Amino-5-oxopentanoate <=> 5-Aminolevulinate. 5-Aminolevulinate <=> (S)-4-Amino-5-oxopentanoate (R02272, EC 5.4.3.8). Catalysed by glutamate-1-semialdehyde 2,1-aminomutase: hemL (GCM10025877_17310).
* 5-Aminolevulinate <=> Porphobilinogen. 2 5-Aminolevulinate <=> Porphobilinogen + 2 H2O (R00036, EC 4.2.1.24). Catalysed by porphobilinogen synthase: GCM10025877_17300.
* Porphobilinogen <=> Hydroxymethylbilane. 4 Porphobilinogen + H2O <=> Hydroxymethylbilane + 4 Ammonia (R00084, EC 2.5.1.61). Catalysed by hydroxymethylbilane synthase: hemC1 (GCM10025877_17270).
* Hydroxymethylbilane <=> Uroporphyrinogen III. Hydroxymethylbilane <=> Uroporphyrinogen III + H2O (R03165, EC 4.2.1.75). Catalysed by uroporphyrinogen-III synthase: GCM10025877_16440.
* Uroporphyrinogen III <=> Precorrin 2. 2 S-Adenosyl-L-methionine + Uroporphyrinogen III <=> 2 S-Adenosyl-L-homocysteine + Precorrin 2 (R03194, EC 2.1.1.107). Catalysed by uroporphyrin-III C-methyltransferase / precorrin-2 dehydrogenase / sirohydrochlorin ferrochelatase: GCM10025877_16430.
* Precorrin 2 <=> Sirohydrochlorin. Precorrin 2 + NAD+ <=> Sirohydrochlorin + NADH + H+ (R03947, EC 1.3.1.76). Catalysed by uroporphyrin-III C-methyltransferase / precorrin-2 dehydrogenase / sirohydrochlorin ferrochelatase: GCM10025877_16430.
* Isocitrate <=> Glyoxylate. Isocitrate <=> Succinate + Glyoxylate (R00479, EC 4.1.3.1). Catalysed by isocitrate/methylisocitrate lyase: aceA.
* 3-Phospho-D-glycerate <=> 3-Phosphonooxypyruvate. 3-Phospho-D-glycerate + NAD+ <=> 3-Phosphonooxypyruvate + NADH + H+ (R01513, EC 1.1.1.95). Catalysed by D-3-phosphoglycerate dehydrogenase / 2-oxoglutarate reductase: GCM10025877_02300.
* D-Fructose 6-phosphate <=> D-Erythrose 4-phosphate. D-Fructose 6-phosphate + Orthophosphate <=> Acetyl phosphate + D-Erythrose 4-phosphate + H2O (R00761, EC 4.1.2.22). Catalysed by xylulose-5-phosphate/fructose-6-phosphate phosphoketolase: GCM10025877_09430.
* D-Fructose 6-phosphate <=> D-Fructose 1,6-bisphosphate. Diphosphate + D-Fructose 6-phosphate <=> Orthophosphate + D-Fructose 1,6-bisphosphate (R00764, EC 2.7.1.90). Catalysed by ATP-dependent phosphofructokinase / diphosphate-dependent phosphofructokinase: pfkA.
* D-Ribose 5-phosphate <=> 5-Phospho-alpha-D-ribose 1-diphosphate. ATP + D-Ribose 5-phosphate <=> AMP + 5-Phospho-alpha-D-ribose 1-diphosphate (R01049, EC 2.7.6.1). Catalysed by ribose-phosphate pyrophosphokinase: prs (GCM10025877_04940).
* L-Serine <=> O-Acetyl-L-serine. L-Serine + Acetyl-CoA <=> O-Acetyl-L-serine + CoA (R00586, EC 2.3.1.30). Catalysed by serine O-acetyltransferase: GCM10025877_28270.
* Hydrogen sulfide + O-Acetyl-L-serine <=> Acetate + L-Cysteine. O-Acetyl-L-serine + Hydrogen sulfide <=> L-Cysteine + Acetate (R00897, EC 2.5.1.47). Catalysed by cysteine synthase: GCM10025877_28280.
* L-Serine <=> 5,10-Methylenetetrahydromethanopterin. L-Serine + 5,6,7,8-Tetrahydromethanopterin <=> 5,10-Methylenetetrahydromethanopterin + Glycine + H2O (R09099, EC 2.1.2.1). Catalysed by glycine hydroxymethyltransferase: glyA.
* 2-Phospho-D-glycerate <=> 3-Phospho-D-glycerate (R01518, EC 5.4.2.11). Catalysed by 2,3-bisphosphoglycerate-dependent phosphoglycerate mutase: gpm (GCM10025877_06490).
* alpha-D-Glucose 6-phosphate <=> beta-D-Fructose 6-phosphate (R02740, EC 5.3.1.9). Catalysed by glucose-6-phosphate isomerase: pgi.
* 3,4-Dihydroxybenzoate <=> 3-Carboxy-cis,cis-muconate. 3,4-Dihydroxybenzoate + Oxygen <=> 3-Carboxy-cis,cis-muconate (R01631, EC 1.13.11.3). Catalysed by protocatechuate 3,4-dioxygenase, beta subunit: pcaH (GCM10025877_23070).
* 2,3-Dihydroxytoluene <=> 2-Hydroxy-6-keto-2,4-heptadienoate. 2,3-Dihydroxytoluene + Oxygen <=> 2-Hydroxy-6-keto-2,4-heptadienoate (R04089, EC 1.13.11.2). Catalysed by catechol 2,3-dioxygenase: GCM10025877_12150.
* S-(Hydroxymethyl)glutathione <=> S-Formylglutathione. S-(Hydroxymethyl)glutathione + NAD+ <=> S-Formylglutathione + NADH + H+ (R06983, EC 1.1.1.284). Catalysed by S-(hydroxymethyl)glutathione dehydrogenase / alcohol dehydrogenase: GCM10025877_24500.
* D-Gluconic acid <=> 6-Phospho-D-gluconate. ATP + D-Gluconic acid <=> ADP + 6-Phospho-D-gluconate (R01737, EC 2.7.1.12). Catalysed by gluconokinase: aroK_2 (GCM10025877_09450).
* 2-Dehydro-3-deoxy-D-gluconate <=> (4S)-4,6-Dihydroxy-2,5-dioxohexanoate. 2-Dehydro-3-deoxy-D-gluconate + NAD+ <=> (4S)-4,6-Dihydroxy-2,5-dioxohexanoate + NADH + H+ (R01542, EC 1.1.1.127). Catalysed by 2-dehydro-3-deoxy-D-gluconate 5-dehydrogenase: kduD (GCM10025877_10220).
* L-Aspartate 4-semialdehyde <=> (2S,4S)-4-Hydroxy-2,3,4,5-tetrahydrodipicolinate. L-Aspartate 4-semialdehyde + Pyruvate <=> (2S,4S)-4-Hydroxy-2,3,4,5-tetrahydrodipicolinate + H2O (R10147, EC 4.3.3.7). Catalysed by 4-hydroxy-tetrahydrodipicolinate synthase: GCM10025877_10730, GCM10025877_10740, dapA (GCM10025877_30120).
* 3-Hydroxypimeloyl-CoA <=> 3-Oxopimeloyl-CoA. 3-Hydroxypimeloyl-CoA + NAD+ <=> 3-Oxopimeloyl-CoA + NADH + H+ (R05305, EC 1.1.1.35). Catalysed by 3-hydroxyacyl-CoA dehydrogenase / enoyl-CoA hydratase / 3-hydroxybutyryl-CoA epimerase: fadB.
* 3-Oxopimeloyl-CoA <=> Glutaryl-CoA. 3-Oxopimeloyl-CoA + CoA <=> Glutaryl-CoA + Acetyl-CoA (R05586, EC 2.3.1.16). Catalysed by acetyl-CoA acyltransferase: fadA_1, fadA_2.
* Urate <=> 5-Hydroxyisourate. Urate + Oxygen + H2O <=> 5-Hydroxyisourate + Hydrogen peroxide (R02106, EC 1.7.3.3). Catalysed by urate oxidase: GCM10025877_06150.
* 5-Hydroxyisourate <=> 5-Hydroxy-2-oxo-4-ureido-2,5-dihydro-1H-imidazole-5-carboxylate. 5-Hydroxyisourate + H2O <=> 5-Hydroxy-2-oxo-4-ureido-2,5-dihydro-1H-imidazole-5-carboxylate (R06601, EC 3.5.2.17). Catalysed by 5-hydroxyisourate hydrolase: GCM10025877_06210.
* 5-Hydroxy-2-oxo-4-ureido-2,5-dihydro-1H-imidazole-5-carboxylate <=> (S)-Allantoin. 5-Hydroxy-2-oxo-4-ureido-2,5-dihydro-1H-imidazole-5-carboxylate <=> (S)-Allantoin + CO2 (R06604, EC 4.1.1.97). Catalysed by 2-oxo-4-hydroxy-4-carboxy-5-ureidoimidazoline decarboxylase: GCM10025877_06220.
* (S)-Allantoin <=> Allantoate. (S)-Allantoin + H2O <=> Allantoate (R02425, EC 3.5.2.5). Catalysed by allantoinase: allB (GCM10025877_06190).
* Ammonia <=> L-Glutamine. ATP + L-Glutamate + Ammonia <=> ADP + Orthophosphate + L-Glutamine (R00253, EC 6.3.1.2). Catalysed by glutamine synthetase: GCM10025877_10790, GCM10025877_32440, GCM10025877_32460.
* Allantoate <=> (S)-Ureidoglycine. Allantoate + H2O <=> (S)-Ureidoglycine + Ammonia + CO2 (R02423, EC 3.5.3.9). Catalysed by allantoate deiminase: GCM10025877_06250.
* 1,3,7-Trimethyluric acid <=> 3,6,8-Trimethylallantoin. 1,3,7-Trimethyluric acid + Oxygen + 2 H2O <=> 3,6,8-Trimethylallantoin + CO2 + Hydrogen peroxide (R07981, EC 1.7.3.3). Catalysed by urate oxidase: GCM10025877_06150.
* Acrylic acid <=> Acrylamide. Acrylic acid + Ammonia <=> Acrylamide + H2O (R05551, EC 3.5.1.4). Catalysed by amidase: GCM10025877_06270, GCM10025877_11160, GCM10025877_28040.
* O-Succinyl-L-homoserine + Hydrogen sulfide <=> L-Homocysteine + Succinate (R01288, EC 2.5.1.48). Catalysed by cystathionine gamma-synthase: metB_1 (GCM10025877_21930), metB_2 (GCM10025877_24770).
* Thiosulfate <=> Sulfite. Thiosulfate + Cyanide ion <=> Sulfite + Thiocyanate (R01931, EC 2.8.1.1). Catalysed by thiosulfate/3-mercaptopyruvate sulfurtransferase: GCM10025877_00530, GCM10025877_05220, GCM10025877_11370.
* 2-Dehydro-3-deoxy-L-galactonate <=> (4S)-4,6-Dihydroxy-2,5-dioxohexanoate. 2-Dehydro-3-deoxy-L-galactonate + NAD+ <=> (4S)-4,6-Dihydroxy-2,5-dioxohexanoate + NADH + H+ (R11035, EC 1.1.1.389). Catalysed by 2-dehydro-3-deoxy-L-galactonate 5-dehydrogenase: GCM10025877_10210.
* D-Glucose 1-phosphate <=> UDP-glucose. UTP + D-Glucose 1-phosphate <=> Diphosphate + UDP-glucose (R00289, EC 2.7.7.9). Catalysed by UTP--glucose-1-phosphate uridylyltransferase: GCM10025877_05740.
* UDP-glucose <=> UDP-glucuronate. UDP-glucose + H2O + 2 NAD+ <=> UDP-glucuronate + 2 NADH + 2 H+ (R00286, EC 1.1.1.22). Catalysed by UDPglucose 6-dehydrogenase: GCM10025877_26200.
* O-Phospho-L-serine <=> L-Serine. O-Phospho-L-serine + H2O <=> L-Serine + Orthophosphate (R00582, EC 3.1.3.3). Catalysed by phosphoserine phosphatase: GCM10025877_33430.
* Ethanol <=> Acetaldehyde. Ethanol + NAD+ <=> Acetaldehyde + NADH + H+ (R00754, EC 1.1.1.1). Catalysed by S-(hydroxymethyl)glutathione dehydrogenase / alcohol dehydrogenase: GCM10025877_24500.
* D-Fructose 1-phosphate <=> Glycerone phosphate. D-Fructose 1-phosphate <=> Glycerone phosphate + D-Glyceraldehyde (R02568, EC 4.1.2.13). Catalysed by fructose-bisphosphate aldolase, class II: fba, GCM10025877_21380.
* D-Glucose 1-phosphate <=> alpha-D-Glucose. D-Glucose 1-phosphate + H2O <=> alpha-D-Glucose + Orthophosphate (R00947, EC 3.1.3.10). Catalysed by glucose-1-phosphatase: GCM10025877_28300.
* alpha-D-Glucose <=> beta-D-Glucose (R01602, EC 5.1.3.3). Catalysed by aldose 1-epimerase: galM (GCM10025877_06730).
* D-Glucono-1,5-lactone <=> D-Gluconic acid. D-Glucono-1,5-lactone + H2O <=> D-Gluconic acid (R01519, EC 3.1.1.17). Catalysed by gluconolactonase: GCM10025877_18580.
* beta-D-Glucose <=> beta-D-Glucose 6-phosphate. ATP + beta-D-Glucose <=> ADP + beta-D-Glucose 6-phosphate (R01600, EC 2.7.1.2). Catalysed by glucokinase: GCM10025877_07030, glk (GCM10025877_21350), GCM10025877_21400, GCM10025877_29290, GCM10025877_31350.
* beta-D-Glucose <=> beta-D-Glucose 6-phosphate. Polyphosphate + beta-D-Glucose <=> Polyphosphate + beta-D-Glucose 6-phosphate (R02187, EC 2.7.1.63). Catalysed by polyphosphate glucokinase: GCM10025877_32420.
* alpha-D-Glucose <=> alpha-D-Glucose 6-phosphate. ATP + alpha-D-Glucose <=> ADP + alpha-D-Glucose 6-phosphate (R01786, EC 2.7.1.2). Catalysed by glucokinase: GCM10025877_07030, glk, GCM10025877_21400, GCM10025877_29290, GCM10025877_31350.
* alpha-D-Glucose <=> alpha-D-Glucose 6-phosphate. Polyphosphate + alpha-D-Glucose <=> Polyphosphate + alpha-D-Glucose 6-phosphate (R02189, EC 2.7.1.63). Catalysed by polyphosphate glucokinase: GCM10025877_32420.
* D-Glucose 1-phosphate <=> alpha-D-Glucose 6-phosphate (R00959, EC 5.4.2.2). Catalysed by phosphoglucomutase: pgm (GCM10025877_18850).
* Benzoyl phosphate <=> Benzoate. Benzoyl phosphate + H2O <=> Benzoate + Orthophosphate (R01421, EC 3.6.1.7). Catalysed by acylphosphatase: GCM10025877_05240.
* D-Glucuronate <=> D-Fructuronate (R01482, EC 5.3.1.12). Catalysed by glucuronate isomerase: GCM10025877_09500.
* Pyridoxamine <=> Pyridoxal. Pyridoxamine + H2O + Oxygen <=> Pyridoxal + Ammonia + Hydrogen peroxide (R01710, EC 1.4.3.5). Catalysed by pyridoxamine 5'-phosphate oxidase: pdxH (GCM10025877_07520).
* Pyridoxine <=> Pyridoxal. Pyridoxine + Oxygen <=> Pyridoxal + Hydrogen peroxide (R01711, EC 1.4.3.5). Catalysed by pyridoxamine 5'-phosphate oxidase: pdxH.
* L-Homoserine <=> O-Phospho-L-homoserine. ATP + L-Homoserine <=> ADP + O-Phospho-L-homoserine (R01771, EC 2.7.1.39). Catalysed by homoserine kinase: thrB (GCM10025877_28240).
* O-Phospho-L-homoserine <=> L-Threonine. O-Phospho-L-homoserine + H2O <=> L-Threonine + Orthophosphate (R01466, EC 4.2.3.1). Catalysed by threonine synthase: GCM10025877_28230.
* L-Threonine <=> Glycine. L-Threonine <=> Glycine + Acetaldehyde (R00751, EC 4.1.2.48). Catalysed by threonine aldolase: GCM10025877_14060.
* L-Homoserine <=> L-Aspartate 4-semialdehyde. L-Homoserine + NAD+ <=> L-Aspartate 4-semialdehyde + NADH + H+ (R01773, EC 1.1.1.3). Catalysed by homoserine dehydrogenase: thrA (GCM10025877_28220).
* L-Homoserine <=> L-Aspartate 4-semialdehyde. L-Homoserine + NADP+ <=> L-Aspartate 4-semialdehyde + NADPH + H+ (R01775, EC 1.1.1.3). Catalysed by homoserine dehydrogenase: thrA.
* L-Homoserine <=> O-Succinyl-L-homoserine. Succinyl-CoA + L-Homoserine <=> CoA + O-Succinyl-L-homoserine (R01777, EC 2.3.1.46). Catalysed by homoserine O-acetyltransferase/O-succinyltransferase: metX (GCM10025877_27930).
* Pectate <=> 4-(4-Deoxy-alpha-D-gluc-4-enuronosyl)-D-galacturonate. Pectate <=> 4-(4-Deoxy-alpha-D-gluc-4-enuronosyl)-D-galacturonate + Pectate (R02361, EC 4.2.2.2). Catalysed by pectate lyase: pel (GCM10025877_30510).
* L-Rhamnose <=> L-Rhamnulose (R02437, EC 5.3.1.14). Catalysed by L-rhamnose isomerase / sugar isomerase: rhaI (GCM10025877_18390).
* L-Rhamnulose <=> L-Rhamnulose 1-phosphate. ATP + L-Rhamnulose <=> ADP + L-Rhamnulose 1-phosphate (R03014, EC 2.7.1.5). Catalysed by rhamnulokinase: rhaB (GCM10025877_18360).
* (S)-Lactate <=> Pyruvate. (S)-Lactate + NAD+ <=> Pyruvate + NADH + H+ (R00703, EC 1.1.1.27). Catalysed by L-lactate dehydrogenase: ldh_1 (GCM10025877_00810).
* D-Mannonate <=> D-Fructuronate. D-Mannonate + NAD+ <=> D-Fructuronate + NADH + H+ (R02454, EC 1.1.1.57). Catalysed by fructuronate reductase: uxuB (GCM10025877_09490).
* epsilon-Caprolactone <=> 6-Hydroxyhexanoic acid. epsilon-Caprolactone + H2O <=> 6-Hydroxyhexanoic acid (R03751, EC 3.1.1.17). Catalysed by gluconolactonase: GCM10025877_18580.
* N-Succinyl-LL-2,6-diaminoheptanedioate <=> LL-2,6-Diaminoheptanedioate. N-Succinyl-LL-2,6-diaminoheptanedioate + H2O <=> Succinate + LL-2,6-Diaminoheptanedioate (R02734, EC 3.5.1.18). Catalysed by succinyl-diaminopimelate desuccinylase: GCM10025877_03460.
* LL-2,6-Diaminoheptanedioate <=> meso-2,6-Diaminoheptanedioate (R02735, EC 5.1.1.7). Catalysed by diaminopimelate epimerase: dapF (GCM10025877_30250).
* D-Fructose <=> D-Fructose 1-phosphate. Protein N(pi)-phospho-L-histidine + D-Fructose <=> Protein histidine + D-Fructose 1-phosphate (R03232, EC 2.7.1.202). Catalysed by fructose PTS system EIIBC or EIIC component: GCM10025877_08970.
* 2-Carboxy-2,5-dihydro-5-oxofuran-2-acetate <=> 3-Carboxy-cis,cis-muconate (R03307, EC 5.5.1.2). Catalysed by 3-carboxy-cis,cis-muconate cycloisomerase: GCM10025877_23090.
* 2-Carboxy-2,5-dihydro-5-oxofuran-2-acetate <=> 2-Oxo-2,3-dihydrofuran-5-acetate. 2-Carboxy-2,5-dihydro-5-oxofuran-2-acetate <=> 2-Oxo-2,3-dihydrofuran-5-acetate + CO2 (R03470, EC 4.1.1.44). Catalysed by 4-carboxymuconolactone decarboxylase: GCM10025877_17540; 3-oxoadipate enol-lactonase / 4-carboxymuconolactone decarboxylase: GCM10025877_23100.
* D-Allose 6-phosphate <=> D-Allulose 6-phosphate (R09030, EC 5.3.1.6). Catalysed by ribose 5-phosphate isomerase B: GCM10025877_00880, GCM10025877_18520.
* 7-Methyl-3-oxo-6-octenoyl-CoA <=> 5-Methylhex-4-enoyl-CoA + Acetyl-CoA. 7-Methyl-3-oxo-6-octenoyl-CoA + CoA <=> 5-Methylhex-4-enoyl-CoA + Acetyl-CoA (R08091, EC 2.3.1.16). Catalysed by acetyl-CoA acyltransferase: fadA_1, fadA_2.
* (2E)-5-Methylhexa-2,4-dienoyl-CoA <=> 3-Hydroxy-5-methylhex-4-enoyl-CoA. (2E)-5-Methylhexa-2,4-dienoyl-CoA + H2O <=> 3-Hydroxy-5-methylhex-4-enoyl-CoA (R08093, EC 4.2.1.17). Catalysed by 3-hydroxyacyl-CoA dehydrogenase / enoyl-CoA hydratase / 3-hydroxybutyryl-CoA epimerase: fadB.
* 3-Hydroxy-5-methylhex-4-enoyl-CoA <=> 5-Methyl-3-oxo-4-hexenoyl-CoA. 3-Hydroxy-5-methylhex-4-enoyl-CoA + NAD+ <=> 5-Methyl-3-oxo-4-hexenoyl-CoA + NADH + H+ (R08094, EC 1.1.1.35). Catalysed by 3-hydroxyacyl-CoA dehydrogenase / enoyl-CoA hydratase / 3-hydroxybutyryl-CoA epimerase: fadB.
* 5-Methyl-3-oxo-4-hexenoyl-CoA <=> 3-Methylcrotonyl-CoA. 5-Methyl-3-oxo-4-hexenoyl-CoA + CoA <=> 3-Methylcrotonyl-CoA + Acetyl-CoA (R08095, EC 2.3.1.16). Catalysed by acetyl-CoA acyltransferase: fadA_1, fadA_2.
* O-Phospho-L-serine <=> 3-Phosphonooxypyruvate. O-Phospho-L-serine + 2-Oxoglutarate <=> 3-Phosphonooxypyruvate + L-Glutamate (R04173, EC 2.6.1.52). Catalysed by phosphoserine aminotransferase: serC (GCM10025877_05990).
* 2,3,4,5-Tetrahydrodipicolinate <=> (2S,4S)-4-Hydroxy-2,3,4,5-tetrahydrodipicolinate. 2,3,4,5-Tetrahydrodipicolinate + NAD+ + H2O <=> (2S,4S)-4-Hydroxy-2,3,4,5-tetrahydrodipicolinate + NADH + H+ (R04198, EC 1.17.1.8). Catalysed by 4-hydroxy-tetrahydrodipicolinate reductase: dapB (GCM10025877_30030).
* 2,3,4,5-Tetrahydrodipicolinate <=> (2S,4S)-4-Hydroxy-2,3,4,5-tetrahydrodipicolinate. 2,3,4,5-Tetrahydrodipicolinate + NADP+ + H2O <=> (2S,4S)-4-Hydroxy-2,3,4,5-tetrahydrodipicolinate + NADPH + H+ (R04199, EC 1.17.1.8). Catalysed by 4-hydroxy-tetrahydrodipicolinate reductase: dapB.
* 2,3,4,5-Tetrahydrodipicolinate <=> N-Succinyl-2-L-amino-6-oxoheptanedioate. Succinyl-CoA + 2,3,4,5-Tetrahydrodipicolinate + H2O <=> CoA + N-Succinyl-2-L-amino-6-oxoheptanedioate (R04365, EC 2.3.1.117). Catalysed by 2,3,4,5-tetrahydropyridine-2,6-dicarboxylate N-succinyltransferase: dapD (GCM10025877_03480).
* N-Succinyl-LL-2,6-diaminoheptanedioate <=> N-Succinyl-2-L-amino-6-oxoheptanedioate. N-Succinyl-LL-2,6-diaminoheptanedioate + 2-Oxoglutarate <=> N-Succinyl-2-L-amino-6-oxoheptanedioate + L-Glutamate (R04475, EC 2.6.1.17). Catalysed by acetylornithine/N-succinyldiaminopimelate aminotransferase: argD (GCM10025877_30570); N-succinyldiaminopimelate aminotransferase: GCM10025877_03100.
* 3-Sulfocatechol <=> 2-Hydroxymuconate. 3-Sulfocatechol + Oxygen + H2O <=> 2-Hydroxymuconate + Sulfite (R07795, EC 1.13.11.2). Catalysed by catechol 2,3-dioxygenase: GCM10025877_12150.
* Chloroacetaldehyde <=> Chloroacetic acid. Chloroacetaldehyde + NAD+ + H2O <=> Chloroacetic acid + NADH + H+ (R05286, EC 1.2.1.3). Catalysed by aldehyde dehydrogenase (NAD+): GCM10025877_29320.
* trans-3-Chloro-2-propene-1-ol <=> trans-3-Chloroallyl aldehyde. trans-3-Chloro-2-propene-1-ol + NAD+ <=> trans-3-Chloroallyl aldehyde + NADH + H+ (R05233, EC 1.1.1.1). Catalysed by S-(hydroxymethyl)glutathione dehydrogenase / alcohol dehydrogenase: GCM10025877_24500.
* trans-3-Chloroallyl aldehyde <=> trans-3-Chloroacrylic acid. trans-3-Chloroallyl aldehyde + H2O <=> trans-3-Chloroacrylic acid + 2 H+ (R05237, EC 1.2.1.3). Catalysed by aldehyde dehydrogenase (NAD+): GCM10025877_29320.
* cis-3-Chloro-2-propene-1-ol <=> cis-3-Chloroallyl aldehyde. cis-3-Chloro-2-propene-1-ol + NAD+ <=> cis-3-Chloroallyl aldehyde + NADH + H+ (R05234, EC 1.1.1.1). Catalysed by S-(hydroxymethyl)glutathione dehydrogenase / alcohol dehydrogenase: GCM10025877_24500.
* cis-3-Chloroallyl aldehyde <=> cis-3-Chloroacrylic acid. cis-3-Chloroallyl aldehyde + H2O <=> cis-3-Chloroacrylic acid + 2 H+ (R05238, EC 1.2.1.3). Catalysed by aldehyde dehydrogenase (NAD+): GCM10025877_29320.
* 3-Vinylcatechol <=> 2-Hydroxy-6-oxoocta-2,4,7-trienoate. 3-Vinylcatechol + Oxygen <=> 2-Hydroxy-6-oxoocta-2,4,7-trienoate (R05404, EC 1.13.11.2). Catalysed by catechol 2,3-dioxygenase: GCM10025877_12150.
* Benzoylacetyl-CoA <=> Benzoyl-CoA. Benzoylacetyl-CoA + CoA <=> Benzoyl-CoA + Acetyl-CoA (R05506, EC 2.3.1.16). Catalysed by acetyl-CoA acyltransferase: fadA_1, fadA_2.
* 3-(2,3-Dihydroxyphenyl)propanoate <=> 2-Hydroxy-6-oxonona-2,4-diene-1,9-dioate. 3-(2,3-Dihydroxyphenyl)propanoate + Oxygen <=> 2-Hydroxy-6-oxonona-2,4-diene-1,9-dioate (R04376, EC 1.13.11.16). Catalysed by 2,3-dihydroxyphenylpropionate 1,2-dioxygenase: GCM10025877_13300.
* Phenylpropanoate <=> cis-3-(Carboxy-ethyl)-3,5-cyclo-hexadiene-1,2-diol. Phenylpropanoate + Oxygen + NADH + H+ <=> cis-3-(Carboxy-ethyl)-3,5-cyclo-hexadiene-1,2-diol + NAD+ (R06782, EC 1.14.12.19). Catalysed by 3-phenylpropionate/trans-cinnamate dioxygenase ferredoxin component: GCM10025877_33960.
* 4-Chlorocatechol <=> 5-Chloro-2-hydroxymuconic semialdehyde. 4-Chlorocatechol + Oxygen <=> 5-Chloro-2-hydroxymuconic semialdehyde (R05406, EC 1.13.11.2). Catalysed by catechol 2,3-dioxygenase: GCM10025877_12150.
* D-Mannonate <=> 2-Dehydro-3-deoxy-D-gluconate. D-Mannonate <=> 2-Dehydro-3-deoxy-D-gluconate + H2O (R05606, EC 4.2.1.8). Catalysed by mannonate dehydratase: GCM10025877_09460.
* Ferulate <=> Feruloyl-CoA. Ferulate + CoA + ATP <=> Feruloyl-CoA + Products of ATP breakdown (R05744, EC 6.2.1.34). Catalysed by trans-feruloyl-CoA synthase: GCM10025877_28770.
* 1-Hydroxymethylnaphthalene <=> 1-Naphthaldehyde. 1-Hydroxymethylnaphthalene + NAD+ <=> 1-Naphthaldehyde + NADH + H+ (R06917, EC 1.1.1.1). Catalysed by S-(hydroxymethyl)glutathione dehydrogenase / alcohol dehydrogenase: GCM10025877_24500.
* (2-Naphthyl)methanol <=> 2-Naphthaldehyde. (2-Naphthyl)methanol + NAD+ <=> 2-Naphthaldehyde + NADH + H+ (R06927, EC 1.1.1.1). Catalysed by S-(hydroxymethyl)glutathione dehydrogenase / alcohol dehydrogenase: GCM10025877_24500.
* 2-Phenylacetamide <=> Phenylacetic acid. 2-Phenylacetamide + H2O <=> Phenylacetic acid + Ammonia (R02540, EC 3.5.1.4). Catalysed by amidase: GCM10025877_06270, GCM10025877_11160, GCM10025877_28040.
* Phenylacetonitrile <=> Phenylacetic acid. Phenylacetonitrile + 2 H2O <=> Phenylacetic acid + Ammonia (R07855, EC 3.5.5.1). Catalysed by nitrilase: GCM10025877_02700.
* Benzonitrile <=> Benzoate. Benzonitrile + 2 H2O <=> Benzoate + Ammonia (R05591, EC 3.5.5.1). Catalysed by nitrilase: GCM10025877_02700.
* Benzamide <=> Benzoate. Benzamide + H2O <=> Benzoate + Ammonia (R05590, EC 3.5.1.4). Catalysed by amidase: GCM10025877_06270, GCM10025877_11160, GCM10025877_28040.
* L-Fucose <=> L-Fucono-1,5-lactone. L-Fucose + NAD+ <=> L-Fucono-1,5-lactone + NADH + H+ (R08926, EC 1.1.1.122). Catalysed by D-threo-aldose 1-dehydrogenase: GCM10025877_10200.
* L-Fuconate <=> 2-Dehydro-3-deoxy-L-fuconate. L-Fuconate <=> 2-Dehydro-3-deoxy-L-fuconate + H2O (R03688, EC 4.2.1.68). Catalysed by L-fuconate dehydratase: GCM10025877_10190.
* Methanesulfonic acid <=> Sulfite. Methanesulfonic acid + Reduced FMN + Oxygen <=> FMN + Sulfite + H2O + Formaldehyde (R10206, EC 1.14.14.34, 1.14.14.5). Catalysed by FMN reductase: GCM10025877_10910, GCM10025877_29740.
* 3,24-Dioxocholest-4-en-26-oyl-CoA <=> 3-Oxochol-4-en-24-oyl-CoA. 3,24-Dioxocholest-4-en-26-oyl-CoA + CoA <=> 3-Oxochol-4-en-24-oyl-CoA + Propanoyl-CoA (R13467, EC 2.3.1.16). Catalysed by acetyl-CoA acyltransferase: fadA_1, fadA_2.
* 3,22-Dioxochol-4-en-24-oyl-CoA <=> 3-Oxopregnene-20-carboxyl-CoA. 3,22-Dioxochol-4-en-24-oyl-CoA + CoA <=> 3-Oxopregnene-20-carboxyl-CoA + Acetyl-CoA (R13471, EC 2.3.1.16). Catalysed by acetyl-CoA acyltransferase: fadA_1, fadA_2.
* 3-[(3aS,4S,5R,7aS)-5-Hydroxy-7a-methyl-1-oxooctahydro-1H-inden-4-yl]-3-oxopropanoyl-CoA <=> (3aS,4S,5R,7aS)-5-Hydroxy-7a-methyl-1-oxooctahydro-1H-indene-4-carboxyl-CoA + Acetyl-CoA. 3-[(3aS,4S,5R,7aS)-5-Hydroxy-7a-methyl-1-oxooctahydro-1H-inden-4-yl]-3-oxopropanoyl-CoA + CoA <=> (3aS,4S,5R,7aS)-5-Hydroxy-7a-methyl-1-oxooctahydro-1H-indene-4-carboxyl-CoA + Acetyl-CoA (R13479, EC 2.3.1.16). Catalysed by acetyl-CoA acyltransferase: fadA_1, fadA_2.
* 9-Carboxy-6-methyl-3,7-dioxononanoyl-CoA <=> 7-Carboxy-4-methyl-5-oxoheptanoyl-CoA. 9-Carboxy-6-methyl-3,7-dioxononanoyl-CoA + CoA <=> 7-Carboxy-4-methyl-5-oxoheptanoyl-CoA + Acetyl-CoA (R13483, EC 2.3.1.16). Catalysed by acetyl-CoA acyltransferase: fadA_1, fadA_2.

This pathway is Microbial metabolism in diverse environments - Agromyces mangrovi Wang et al. 2018.
KEGG pathway amav01120

[Modules complete in this genome]
* Pentose phosphate pathway (Pentose phosphate cycle) (M00004)
* Pentose phosphate pathway, oxidative phase, glucose-6P => ribulose-5P (M00006)
* Pentose phosphate pathway, non-oxidative phase, fructose-6P => ribose-5P (M00007)
* Phosphate acetyltransferase-acetate kinase pathway, acetyl-CoA => acetate (M00579)
* CAM (Crassulacean acid metabolism), dark (M00168)
* Methylcitrate cycle (M00982)

[Related pathways]
* Glycolysis / Gluconeogenesis; Citrate cycle (TCA cycle); Pentose phosphate pathway; Fructose and mannose metabolism; Ascorbate and aldarate metabolism; Purine metabolism; Glycine, serine and threonine metabolism; Lysine biosynthesis; Lysine degradation; Tyrosine metabolism; Phenylalanine metabolism; Benzoate degradation; Inositol phosphate metabolism; Pyruvate metabolism; Xylene degradation; Chloroalkane and chloroalkene degradation; Naphthalene degradation; Aminobenzoate degradation; Glyoxylate and dicarboxylate metabolism; Styrene degradation; Methane metabolism; Carbon fixation by Calvin cycle; Other carbon fixation pathways; Vitamin B6 metabolism; Nicotinate and nicotinamide metabolism; Pinene, camphor and geraniol degradation; Nitrogen metabolism; Sulfur metabolism; Caprolactam degradation
